One subsystem of SRR9222049.asm1 (Gibbons-Lab/2021_microbiome_course_data), a genome-scale metabolic model of an organism or community that the file does not name: 19 reactions and 17 genes.
The model file names no subsystems; reactions are grouped by the subsystem or pathway that their identifiers have in BiGG, VMH, KEGG or MetaCyc, so a group may be only a fragment of its pathway.

reaction | equation | compartment | EC | gene rule | PMID
4-(cytidine 5'-diphospho)-2-C-methyl-D-erythritol kinase | 4-(cytidine 5'-diphospho)-2-C-methyl-D-erythritol + ATP => 2-phospho-4-(cytidine 5'-diphospho)-2-C-methyl-D-erythritol + ADP + H+ | cytosol | - | - | -
Dephospho-CoA kinase | ATP + Dephospho-CoA => ADP + Coenzyme A + H+ | cytosol | - | k141_30_124 | -
GTP cyclohydrolase II | GTP + 3 H2O => 2 5 Diamino 6 hydroxy 4 5 phosphoribosylamino pyrimidine + Formate + 2 H+ + Diphosphate | cytosol | - | - | -
ATP:GTP 3'-diphosphotransferase | ATP + GTP => AMP + Guanosine 3'-diphosphate 5'-triphosphate + H+ | cytosol | 2.7.6.5 | k141_45_156 or k141_49_43 | -
6-hydroxymethyl-dihydropterin pyrophosphokinase | 6-hydroxymethyl dihydropterin + ATP => 6-hydroxymethyl-dihydropterin pyrophosphate + AMP + H+ | cytosol | - | k141_45_112 | -
Lipoate-ATP adenylate transferase | ATP + H+ + Lipoate => Lipoyl-AMP + Diphosphate | cytosol | - | k141_49_105 | -
Mevalonate kinase (atp) | ATP + R Mevalonate => R 5 Phosphomevalonate + ADP + H+ | cytosol | - | k141_30_27 | -
NAD kinase | ATP + Nicotinamide adenine dinucleotide => ADP + Nicotinamide adenine dinucleotide phosphate + H+ | cytosol | - | k141_49_44 | -
Nucleotide phosphatase | Nicotinate D-ribonucleoside + Phosphate <=> Nicotinate + Alpha-D-Ribose 1-phosphate + H+ | cytosol | - | k141_51_10 | -
Purine-nucleoside phosphorylase | Phosphate + N Ribosylnicotinamide <=> Nicotinamide + Alpha-D-Ribose 1-phosphate + H+ | cytosol | - | k141_51_10 | -
Phosphopantothenate-cysteine ligase | D-4'-Phosphopantothenate + CTP + L-Cysteine => N-((R)-4-Phosphopantothenoyl)-L-cysteine + CMP + Diphosphate + H+ | cytosol | - | k141_49_51 | -
Riboflavin kinase | ATP + Riboflavin C17H20N4O6 => ADP + FMN C17H19N4O9P + H+ | cytosol | - | k141_50_142 | -
FMN adenylyltransferase | ATP + FMN C17H19N4O9P + H+ => Flavin adenine dinucleotide oxidized + Diphosphate | cytosol | - | k141_50_142 | -
Staphyloferrin A Mediated Iron Acquisition | Fe2+ + Staphyloferrin A <=> Iron bound extracellular staphyloferrin A | extracellular space | - | k141_45_163 | -
Staphyloferrin B Mediated Iron Acquisition | Fe2+ + Staphyloferrin B <=> Iron bound extracellular staphyloferrin B | extracellular space | - | k141_45_163 | -
Superoxide dismutase | 2 Superoxide anion + 2 H+ => Hydrogen peroxide + O2 | cytosol | - | k141_50_61 | -
Hydrogen peroxide reductase (thioredoxin) | Hydrogen peroxide + Reduced thioredoxin => 2 H2O + Oxidized thioredoxin | cytosol | 1.11.1.15, 1.11.1.16 | k141_28_86 or k141_45_229 or k141_7_12 or (k141_28_86 and k141_7_12) or (k141_45_229 and k141_7_12) | -
Thiazole phosphate synthesis | ATP + L-Cysteine + 1-deoxy-D-xylulose 5-phosphate + L-Tyrosine => 4-Hydroxy-benzyl alcohol + 4-Methyl-5-(2-phosphoethyl)-thiazole + L-Alanine + AMP + CO2 + H2O + Diphosphate + H+ | cytosol | - | k141_49_40 | -
Thiamine diphosphokinase | ATP + Thiamin => AMP + Thiamine diphosphate + H+ | cytosol | - | k141_30_105 | -

Genes: k141_30_124, k141_50_142, k141_45_156, k141_49_43, k141_45_112, k141_49_105, k141_30_27, k141_49_44, k141_51_10, k141_49_51, k141_45_163, k141_50_61, k141_28_86, k141_45_229, k141_7_12, k141_49_40, k141_30_105

Subsystem: Cofactor and Prosthetic Group Metabolism